adenine and adenosine salvage III in an organism or community that the file does not name
Subsystem of Generated by homology with MetaCyc database (JunGeng/Microbiota-D3), a genome-scale metabolic model of an organism or community that the file does not name. It holds 3 reactions and 2 genes.

reaction | equation | compartment | EC | gene rule | PMID
INOPHOSPHOR-RXN: inosine phosphorylase | inosine + phosphate <=> hypoxanthine + alpha-D-ribose-1-phosphate | system | 2.4.2.1 | WP_004461904.1 | 11337031
HYPOXANPRIBOSYLTRAN-RXN: hypoxanthine phosphoribosyltransferase | hypoxanthine + 5-phospho-alpha-D-ribose 1-diphosphate => IMP + diphosphate | system | 2.4.2.8 | WP_003504847.1 | -
ADENPHOSPHOR-RXN: adenosine phosphorylase | adenosine + phosphate <=> adenine + alpha-D-ribose-1-phosphate | system | 2.4.2.1 | WP_004461904.1 | -